One subsystem of Sinorhizobium_meliloti_1021_SEED_model (yw595/SEED), a genome-scale metabolic model of Sinorhizobium meliloti 1021: 8 reactions and 7 genes.

1. Hexanoyl-CoA:acetyl-CoA C-acyltransferase, EC 2.3.1.16
   Acetyl-CoA + Hexanoyl-CoA ⇌ CoA + 3-Oxooctanoyl-CoA  (cytosol)
   Genes: (peg.1827) or (peg.2180) or (peg.4556)

2. Lauroyl-CoA:acetyl-CoA C-acyltransferase, EC 2.3.1.16
   Acetyl-CoA + Lauroyl-CoA ⇌ CoA + 3-Oxotetradecanoyl-CoA  (cytosol)
   Genes: (peg.1827) or (peg.2180) or (peg.4556)

3. Palmitate:CoA ligase (AMP-forming), EC 6.2.1.3
   ATP + CoA + H+ + Palmitate → PPi + AMP + Palmitoyl-CoA  (cytosol)
   Genes: (peg.1778) or (peg.2455)

4. myristoyl-CoA:acetylCoA C-myristoyltransferase, EC 2.3.1.16
   Acetyl-CoA + Myristoyl-CoA ⇌ CoA + 3-Oxopalmitoyl-CoA  (cytosol)
   Genes: (peg.1827) or (peg.2180) or (peg.4556)

5. Acetyl-CoA:acetyl-CoA C-acetyltransferase, EC 2.3.1.9
   Acetyl-CoA + Butyryl-CoA ⇌ CoA + 3-Oxohexanoyl-CoA  (cytosol)
   Genes: (peg.1827) or (peg.2180) or (peg.4556) or (peg.6136) or (peg.791)

6. Decanoyl-CoA:acetyl-CoA C-acyltransferase, EC 2.3.1.16
   Acetyl-CoA + Decanoyl-CoA ⇌ CoA + 3-Oxododecanoyl-CoA  (cytosol)
   Genes: (peg.1827) or (peg.2180) or (peg.4556)

7. Acetyl-CoA:acetyl-CoA C-acetyltransferase, EC 2.3.1.9
   2 Acetyl-CoA ⇌ CoA + Acetoacetyl-CoA  (cytosol)
   Genes: (peg.1827) or (peg.2180) or (peg.4556) or (peg.6136) or (peg.791)

8. Octanoyl-CoA:acetyl-CoA C-acyltransferase, EC 2.3.1.16
   Acetyl-CoA + Octanoyl-CoA ⇌ CoA + 3-Oxodecanoyl-CoA  (cytosol)
   Genes: (peg.1827) or (peg.2180) or (peg.4556)

Genes: peg.1827, peg.2180, peg.4556, peg.1778, peg.2455, peg.6136, peg.791

Subsystem: n-Phenylalkanoic acid degradation